Pathway: beta-Alanine metabolism - Francisella philomiragia O#319-029
KEGG pathway fpi00410
Organism: Francisella philomiragia O#319-029 (Prokaryotes > Bacteria > other Gammaproteobacteria > Francisella)
Derived from the reference map by orthology, which does not show that the pathway is active here.
Class: Metabolism > Metabolism of other amino acids

Reactions
* beta-Alanine => Pantothenate. ATP + (R)-Pantoate + beta-Alanine <=> AMP + Diphosphate + Pantothenate (R02473, EC 6.3.2.1). Catalysed by pantoate--beta-alanine ligase: panC (BF30_1590).
* L-Aspartate => beta-Alanine. L-Aspartate <=> beta-Alanine + CO2 (R00489, EC 4.1.1.11, 4.1.1.15). Catalysed by aspartate 1-decarboxylase: panD (BF30_1589); glutamate decarboxylase: BF30_1130.
